One subsystem of ModelinRefCondition_trp_L_c (bgoli/cbmpy-dev), a genome-scale metabolic model of an organism or community that the file does not name: 4 reactions.
The model file names no subsystems; reactions are grouped by the subsystem or pathway that their identifiers have in BiGG, VMH, KEGG or MetaCyc, so a group may be only a fragment of its pathway.

- NADH + 2 Cob(II)yrinate a,c diamide → H+ + NAD+ + 2 Cob(I)yrinate a,c diamide in the cytosol. cob(II)yrinic acid a,c-diamide reductase, no gene assigned.
- CTP + L-Cysteine + D-4'-Phosphopantothenate → H+ + Phosphate + CDP + N-((R)-4-Phosphopantothenoyl)-L-cysteine in the cytosol. phosphopantothenate-cysteine ligase (EC 6.3.2.5), no gene assigned.
- ATP + Adenosyl cobyrinate hexaamide, Adenosylcobyric acid + D-1-Aminopropan-2-ol O-phosphate → ADP + H+ + Adenosyl cobinamide phosphate + Phosphate in the cytosol. adenosylcobinamide-phosphate synthase (EC 6.3.1.10), no gene assigned.
- ATP + Adenosyl cobyrinate hexaamide, Adenosylcobyric acid + 1-Aminopropan-2-ol → ADP + H+ + Phosphate + Adenosyl cobinamide in the cytosol. adenosylcobinamide-phosphate synthase (EC 6.3.1.10), no gene assigned.

Subsystem: Vitamins and Cofactor Biosynthesis